Reactions with no subsystem in Selenomonas ruminantium subsp ruminantium ATCC 12561
Subsystem of AGORA2 Selenomonas ruminantium subsp ruminantium ATCC 12561, a genome-scale metabolic model of Selenomonas ruminantium subsp ruminantium ATCC 12561, version 2.01. It holds 19 reactions and 5 genes.

- ADP [cytosol] + 4 H+ [periplasm] + phosphate [cytosol] => ATP [cytosol] + H2O [cytosol] + 3 H+ [cytosol]. ATP synthase (four protons for one ATP), periplasmatic, no gene assigned.
- 2 H+ [cytosol] + 0.5 O2 [cytosol] + Ubiquinol-8 [cytosol] => H2O [cytosol] + 2 H+ [periplasm] + Ubiquinone-8 [cytosol]. cytochrome oxidase bd (ubiquinol-8: 2 protons), periplasmatic, no gene assigned.
- Formate [cytosol] + 3 H+ [cytosol] + Ubiquinone-8 [cytosol] => CO2 [cytosol] + 2 H+ [periplasm] + Ubiquinol-8 [cytosol]. formate dehydrogenase (quinone-8: 2 protons), periplasmatic, no gene assigned.
- Reduced ferredoxin => Oxidized ferredoxin + Hydrogen in the cytosol. hydrogen:ferredoxin oxidoreductase (EC 1.12.7.2), no gene assigned.
- Hydrogen [cytosol] + 2 H+ [cytosol] + Ubiquinone-8 [cytosol] => 2 H+ [periplasm] + Ubiquinol-8 [cytosol]. hydrogenase (ubiquinone-8: 2 protons), periplasmatic, no gene assigned.
- Hydrogen [cytosol] + 2 H+ [cytosol] + Menaquinone 8 [cytosol] => 2 H+ [periplasm] + Menaquinol 8 [cytosol]. Hydrogenase (menaquinone8: 2 protons), periplasmatic, no gene assigned.
- 2 H+ [cytosol] + Menaquinol 8 [cytosol] + 0.5 O2 [cytosol] => H2O [cytosol] + 2 H+ [periplasm] + Menaquinone 8 [cytosol]. cytochrome oxidase bd (menaquinol-8: 2 protons), periplasmatic, no gene assigned.
- H+ + Menaquinone 8 + NADH => Menaquinol 8 + NAD+ in the cytosol. NADH dehydrogenase (menaquinone-8 & 0 protons) (EC 1.6.5.3), encoded by G598_RS0100830.
- Dimethyl sulfoxide + Menaquinol 8 => Dimethyl sulfide + H2O + Menaquinone 8 in the cytosol. Dimethyl sulfoxide reductase (Menaquinol 8) (EC 1.8.5.3), encoded by G598_RS0111800 and unknown gene and G598_RS0111720.
- 0.0079397 10-Formyltetrahydrofolate + 0.0079397 2-Demethylmenaquinone 8 + 0.0079397 5-Methyltetrahydrofolate + 0.0079397 acyl carrier protein + 0.0018061 Peptidoglycan polymer (n subunits) + 0.0079397 Adenosylcobalamin + 0.26756 L-alanine + 0.0079397 S-Adenosyl-L-methionine + 0.1934 L-arginine + 0.14833 L-asparagine + 0.14833 L-aspartate + 41.2914 ATP + 0.0079397 calcium(2+) + 0.0079397 Chloride + 0.0085871 cardiolipin (tetraoctadecanoyl, n-C18:0) + 0.0085871 cardiolipin (14-methyl-hexadecanoyl, anteiso-C17) + 0.0085871 cardiolipin (15-methyl-hexadecanoyl, iso-C17) + 0.0079397 CoA + 0.0079397 Co2+ + 0.025039 core oligosaccharide lipid A + 0.026124 CTP + 0.0079397 Cu2+ + 0.056954 L-cysteine + 0.013948 dATP + 0.012926 dCTP + 0.012926 dGTP + DNA replication + 0.02504 dTDP-L-rhamnose + 0.013948 dTTP + 0.0079397 FAD + 0.0079397 Fe2+ + 0.0079397 Fe3+ + 0.261 L-glutamine + 0.261 L-glutamate + 0.40933 Glycine + 0.0079397 Reduced glutathione + 0.042403 GTP + 41.257 H+ + 0.081948 L-histidine + 0.27043 L-isoleucine + 0.0079397 potassium + 0.02504 KDO(2)-lipid IV(A) with laurate + 0.34746 L-leucine + 0.3237 L-lysine + 0.1135 L-methionine + 0.0079397 magnesium + 0.0079397 Mn2+ + 0.0079397 Menaquinone 8 + 0.0079397 NAD+ + 0.0079397 NADP+ + 0.0085871 phosphatidylethanolamine (dioctadecanoyl, n-C18:0) + 0.0085871 Phosphatidylethanolamine (14-methyl-hexadecanoyl, anteiso-C17) + 0.0085871 Phosphatidylethanolamine (15-methyl-hexadecanoyl, iso-C17) + 0.0085871 Phosphatidylglycerol (dioctadecanoyl, n-C18:0) + 0.0085871 Phosphatidylglycerol (14-methyl-hexadecanoyl, anteiso-C17) + 0.0085871 Phosphatidylglycerol (15-methyl-hexadecanoyl, iso-C17) + 0.17619 L-phenylalanine + 0.0079397 Protoheme + 0.16103 L-proline + Protein biosynthesis + 0.0079397 Putrescine + 0.0079397 Pyridoxal 5-phosphate + 0.0079397 Ubiquinone-8 + 0.0079397 Riboflavin + RNA transcription + 0.21675 L-serine + 0.0079397 Siroheme + 0.0079397 sulfate + 0.0079397 Spermidine + 0.0079397 5,6,7,8-Tetrahydrofolate + 0.0079397 Thiamine diphosphate + 0.18684 L-threonine + 0.054496 L-tryptophan + 0.11104 L-tyrosine + 0.0018061 Undecaprenyl diphosphate + 0.028225 UTP + 0.30772 L-valine + 0.0079397 Zinc => 0.0072242 Peptidoglycan polymer (n-1 subunits) + 41.257 ADP + 0.0079397 apoprotein + Produced biomass + 0.0079397 Cobinamide + 0.0079397 5,6-Dimethylbenzimidazole + 45.354 H2O + 41.2491 phosphate + 0.18489 Diphosphate in the cytosol. bio1, no gene assigned.
- 2 H+ [cytosol] + Menaquinol 8 [cytosol] + Nitrate [cytosol] => H2O [cytosol] + 2 H+ [periplasm] + Menaquinone 8 [cytosol] + Nitrite [cytosol]. Nitrate reductase (Menaquinol-8), periplasmatic, no gene assigned.
- H+ + Menaquinol 8 + Trimethylamine N-oxide => H2O + Menaquinone 8 + trimethylamine in the cytosol. Trimethylamine N-oxide reductase (menaquinol 8) (EC 1.6.6.9), encoded by G598_RS0111720 and G598_RS0111800 and unknown gene.
- 2-Demethylmenaquinone 8 + Hydrogen => 2-Demethylmenaquinol 8 in the cytosol. Hydrogenase (Demethylmenaquinone-8: 2 protons) (EC 1.12.99.6), encoded by G598_RS0102885 and G598_RS0102880.
- 2-Demethylmenaquinol 8 + Dimethyl sulfoxide => 2-Demethylmenaquinone 8 + Dimethyl sulfide + H2O in the cytosol. Dimethyl sulfoxide reductase (Demethylmenaquinol 8) (EC 1.8.5.3), encoded by G598_RS0111720 and unknown gene and G598_RS0111800.
- 2-Demethylmenaquinone 8 + H+ + NADH => 2-Demethylmenaquinol 8 + NAD+ in the cytosol. NADH dehydrogenase (demethylmenaquinone-8 & 0 protons) (EC 1.6.5.3), encoded by G598_RS0100830.
- 2-Demethylmenaquinol 8 + H+ + Trimethylamine N-oxide => 2-Demethylmenaquinone 8 + H2O + trimethylamine in the cytosol. Trimethylamine N-oxide reductase (demethylmenaquinol 8) (EC 1.6.6.9), encoded by unknown gene and G598_RS0111800 and G598_RS0111720.
- H+ + NADH + Ubiquinone-8 => NAD+ + Ubiquinol-8 in the cytosol. NADH dehydrogenase (ubiquinone-8 ) (EC 1.6.5.3), encoded by G598_RS0100830.
- 4.5 H+ [cytosol] + NADH [cytosol] + Ubiquinone-8 [cytosol] => 3.5 H+ [periplasm] + NAD+ [cytosol] + Ubiquinol-8 [cytosol]. NADH dehydrogenase (ubiquinone-8 & 3.5 protons), periplasmatic, no gene assigned.
- 2 H+ [cytosol] + Nitrate [cytosol] + Ubiquinol-8 [cytosol] => H2O [cytosol] + 2 H+ [periplasm] + Nitrite [cytosol] + Ubiquinone-8 [cytosol]. Nitrate reductase (Ubiquinol-8), periplasmatic, no gene assigned.